Aflatoxin biosynthesis in Arthrobacter arilaitensis (strain DSM 16368 / CIP 108037 / JCM 13566 / Re117)
Subsystem of Path2Models BMID000000141900, a genome-scale metabolic model of Arthrobacter arilaitensis (strain DSM 16368 / CIP 108037 / JCM 13566 / Re117). It holds 1 reaction and 3 genes.
The model assigns no subsystems; reactions are grouped by the KEGG pathway of their KEGG reaction, so a group may be only a fragment of its pathway. Arrows are two-way because the pipeline did not curate directions.

1. Acetyl-CoA:carbon-dioxide ligase (ADP-forming) (MNXR358_i), EC 6.4.1.2
   H(+) + malonyl-CoA(5-) + ADP + phosphate <-> acetyl-CoA(4-) + ATP + bicarbonate  (intracellular)
   Genes: AARI_RS03700 or AARI_RS04735 or AARI_RS17395
   KEGG R00742